Riboflavin metabolism - Halomonas sp. GFAJ-1
KEGG pathway hag00740
Organism: Halomonas sp. GFAJ-1 (Prokaryotes > Bacteria > other Gammaproteobacteria > Halomonas)
Derived from the reference map by orthology, which does not show that the pathway is active here.
Class: Metabolism > Metabolism of cofactors and vitamins

Riboflavin biosynthesis, plants and bacteria, GTP => riboflavin/FMN/FAD (module M00125, complete in this genome)
Step 1: GTP => 2,5-Diamino-6-(5-phospho-D-ribosylamino)pyrimidin-4(3H)-one. GTP + 4 H2O <=> Formate + 2,5-Diamino-6-(5-phospho-D-ribosylamino)pyrimidin-4(3H)-one + 2 Orthophosphate (R00425, EC 3.5.4.25). Catalysed by GTP cyclohydrolase II: BB497_04740, BB497_08135; 3,4-dihydroxy 2-butanone 4-phosphate synthase / GTP cyclohydrolase II: BB497_15180.
Step 2: 2,5-Diamino-6-(5-phospho-D-ribosylamino)pyrimidin-4(3H)-one => 5-Amino-6-(5'-phosphoribosylamino)uracil. 2,5-Diamino-6-(5-phospho-D-ribosylamino)pyrimidin-4(3H)-one + H2O <=> 5-Amino-6-(5'-phosphoribosylamino)uracil + Ammonia (R03459, EC 3.5.4.26). Catalysed by diaminohydroxyphosphoribosylaminopyrimidine deaminase / 5-amino-6-(5-phosphoribosylamino)uracil reductase: BB497_15185.
Step 3: 5-Amino-6-(5'-phosphoribosylamino)uracil => 5-Amino-6-(5'-phospho-D-ribitylamino)uracil. 5-Amino-6-(5'-phospho-D-ribitylamino)uracil + NADP+ <=> 5-Amino-6-(5'-phosphoribosylamino)uracil + NADPH + H+ (R03458, EC 1.1.1.193). Catalysed by diaminohydroxyphosphoribosylaminopyrimidine deaminase / 5-amino-6-(5-phosphoribosylamino)uracil reductase: BB497_15185.
Step 4: 5-Amino-6-(5'-phospho-D-ribitylamino)uracil => 5-Amino-6-(1-D-ribitylamino)uracil. 5-Amino-6-(5'-phospho-D-ribitylamino)uracil + H2O <=> 5-Amino-6-(1-D-ribitylamino)uracil + Orthophosphate (R07280, EC 3.1.3.104). Catalysed by FMN hydrolase / 5-amino-6-(5-phospho-D-ribitylamino)uracil phosphatase: BB497_04470.
Step 5: New starting compound: D-Ribulose 5-phosphate => L-3,4-Dihydroxybutan-2-one 4-phosphate. D-Ribulose 5-phosphate <=> L-3,4-Dihydroxybutan-2-one 4-phosphate + Formate (R07281, EC 4.1.99.12). Catalysed by 3,4-dihydroxy 2-butanone 4-phosphate synthase / GTP cyclohydrolase II: BB497_15180.
Step 6: 5-Amino-6-(1-D-ribitylamino)uracil + L-3,4-Dihydroxybutan-2-one 4-phosphate => 6,7-Dimethyl-8-(D-ribityl)lumazine. 5-Amino-6-(1-D-ribitylamino)uracil + L-3,4-Dihydroxybutan-2-one 4-phosphate <=> 6,7-Dimethyl-8-(D-ribityl)lumazine + 2 H2O + Orthophosphate (R04457, EC 2.5.1.78). Catalysed by 6,7-dimethyl-8-ribityllumazine synthase: BB497_15175.
Step 7: 6,7-Dimethyl-8-(D-ribityl)lumazine => Riboflavin. 2 6,7-Dimethyl-8-(D-ribityl)lumazine <=> Riboflavin + 5-Amino-6-(1-D-ribitylamino)uracil (R00066, EC 2.5.1.9). Catalysed by riboflavin synthase: BB497_13500.
Step 8: Riboflavin => FMN. ATP + Riboflavin <=> ADP + FMN (R00549, EC 2.7.1.26). Catalysed by riboflavin kinase / FMN adenylyltransferase: BB497_01915.
Step 9: FMN => FAD. ATP + FMN <=> Diphosphate + FAD (R00161, EC 2.7.7.2). Catalysed by riboflavin kinase / FMN adenylyltransferase: BB497_01915.

Further reactions
FMN => Riboflavin. FMN + H2O <=> Riboflavin + Orthophosphate (R00548, EC 3.1.3.102). Catalysed by FMN hydrolase / 5-amino-6-(5-phospho-D-ribitylamino)uracil phosphatase: BB497_04470.
Dimethylallyl phosphate + Reduced FMN => Prenylated FMNH2. Dimethylallyl phosphate + Reduced FMN <=> Prenylated FMNH2 + Orthophosphate (R11225, EC 2.5.1.129). Catalysed by flavin prenyltransferase: BB497_13945.
Dimethylallyl diphosphate => Dimethylallyl phosphate. Dimethylallyl diphosphate + H2O <=> Dimethylallyl phosphate + Orthophosphate (R12896, EC 3.6.1.-). Catalysed by ADP-ribose diphosphatase: nudF (BB497_10135); phosphatase NudJ: BB497_08665.
Prenol => Dimethylallyl phosphate. Prenol + ATP <=> Dimethylallyl phosphate + ADP (R12897, EC 2.7.1.-). Catalysed by hydroxyethylthiazole kinase: BB497_02770.

Compounds on the reference map, across all species
FAD; GTP; FMN; D-Ribulose 5-phosphate; Dimethylallyl diphosphate; Riboflavin; Ribitol; Reduced riboflavin; 5-Amino-6-(5'-phosphoribosylamino)uracil; 2,5-Diamino-6-(5-phospho-D-ribosylamino)pyrimidin-4(3H)-one; FADH2; Prenol; Lumichrome; Reduced FMN; Dimethylbenzimidazole; 6,7-Dimethyl-8-(D-ribityl)lumazine; 5-Amino-6-(5'-phospho-D-ribitylamino)uracil; 5-Amino-6-(1-D-ribitylamino)uracil; 7-Hydroxy-6-methyl-8-ribityllumazine; L-3,4-Dihydroxybutan-2-one 4-phosphate; 2-Amino-5-formylamino-6-(5-phospho-D-ribosylamino)pyrimidin-4(3H)-one; 2,5-Diamino-6-(5-phospho-D-ribitylamino)pyrimidin-4(3H)-one; Dimethylallyl phosphate; Prenylated FMNH2

Modules complete in this genome
Riboflavin biosynthesis, plants and bacteria, GTP => riboflavin/FMN/FAD (M00125)

Related pathways
Pentose phosphate pathway; Pentose and glucuronate interconversions; Purine metabolism; Porphyrin metabolism; Terpenoid backbone biosynthesis
